(S)-propane-1,2-diol degradation in an organism or community that the file does not name
Subsystem of BA (cumbof/muODE), a genome-scale metabolic model of an organism or community that the file does not name. It holds 23 reactions and 8 genes.

1. ATP:acetate phosphotransferase, EC 2.7.2.1
   ATP + Acetate ⇌ ADP + Acetylphosphate  (cytosol)
   Genes: AP009256_1_545 or AP009256_1_711

2. Ethanol:NAD+ oxidoreductase, EC 1.1.1.1
   NAD + Ethanol ⇌ H+ + NADH + Acetaldehyde  (cytosol)
   Genes: AP009256_1_330 or AP009256_1_414

3. propanoyl-CoA:phosphate propanoyltransferase, EC 2.3.1.222
   Phosphate + Propionyl-CoA ⇌ CoA + Propionyl phosphate  (cytosol)
   Genes: AP009256_1_710

4. ATP:propanoate phosphotransferase, EC 2.7.2.15, 2.7.2.1
   ATP + Propionate ⇌ ADP + Propionyl phosphate  (cytosol)
   Genes: AP009256_1_545 or AP009256_1_711

5. Glycerol:NAD+ oxidoreductase, EC 1.1.1.1
   NAD + Glycerol ⇌ H+ + NADH + D-Glyceraldehyde  (cytosol)
   Genes: AP009256_1_1184 or AP009256_1_1451 or AP009256_1_330 or AP009256_1_414 or AP009256_1_906

6. ATP:butanoate 1-phosphotransferase, EC 2.7.2.7, 2.7.2.1, 2.7.2.15, 2.7.2.14
   ATP + Butyrate ⇌ ADP + Butanoylphosphate  (cytosol)

7. Retinol:NAD+ oxidoreductase, EC 1.1.1.1
   NAD + Retinol ⇌ H+ + NADH + Retinal  (cytosol)
   Genes: AP009256_1_330 or AP009256_1_414

8. (R)-Mevalonate:NAD+ oxidoreductase, EC 1.1.1.1
   NADH + Mevaldate → NAD + Mevalonic acid  (cytosol)
   Genes: AP009256_1_330 or AP009256_1_414

9. Propane-1,3-diol:NAD+ 1-oxidoreductase, EC 1.1.1.1
   H+ + NADH + Propanal ⇌ NAD + Optal  (cytosol)
   Genes: AP009256_1_330 or AP009256_1_414

10. Phenylethylalcohol:NAD+ oxidoreductase, EC 1.1.1.1
   NAD + 2-phenylethanol ⇌ H+ + NADH + alpha-Tolualdehyde  (cytosol)
   Genes: AP009256_1_330 or AP009256_1_414

11. ATP:branched-chain-fatty-acid 1-phosphotransferase, EC 2.7.2.7, 2.7.2.1, 2.7.2.15, 2.7.2.14
   H+ + ATP + Isobutyrate ⇌ ADP + 2-Methylpropionyl phosphate  (cytosol)

12. 4-Hydroxyphenylethanol:NAD+ oxidoreductase, EC 1.1.1.1
   NAD + Tyrosol ⇌ H+ + NADH + 4-Hydroxyphenylacetaldehyde  (cytosol)
   Genes: AP009256_1_330 or AP009256_1_414

13. rxn03282, EC 1.1.1.1
   NAD + 5beta-Cholestane-3alpha,7alpha,26-triol ⇌ H+ + NADH + 3alpha,7alpha-Dihydroxy-5beta-cholestan-26-al  (cytosol)
   Genes: AP009256_1_330 or AP009256_1_414

14. 3,4-Dihydroxyphenylethyleneglycol:NAD+ oxidoreductase, EC 1.1.1.1
   NAD + 3,4-Dihydroxyphenylethyleneglycol ⇌ H+ + NADH + 3,4-Dihydroxymandelaldehyde  (cytosol)
   Genes: AP009256_1_330 or AP009256_1_414

15. 3-Methylbutanol:NAD(P) oxidoreductase, EC 1.1.1.1
   NAD + Isoamyl alcohol ⇌ H+ + NADH + 3-Methylbutanal  (cytosol)
   Genes: AP009256_1_330 or AP009256_1_414

16. 1-hydroxymethylnaphthalene:NAD+ oxidoreductase, EC 1.1.1.1
   NAD + 1-Naphthalenemethanol ⇌ H+ + NADH + 1-Naphthaldehyde  (cytosol)
   Genes: AP009256_1_330 or AP009256_1_414

17. (2-naphthyl)methanol:NAD+ oxidoreductase, EC 1.1.1.1
   NAD + (2-Naphthyl)methanol ⇌ H+ + NADH + 2-Naphthaldehyde  (cytosol)
   Genes: AP009256_1_330 or AP009256_1_414

18. Trichloroethanol:NAD+ oxidoreductase, EC 1.1.1.1
   H+ + NADH + Chloral hydrate → H2O + NAD + Trichloroethanol  (cytosol)
   Genes: AP009256_1_330 or AP009256_1_414

19. alcophosphamide:NAD+ oxidoreductase, EC 1.1.1.1
   H+ + NADH + Aldophosphamide ⇌ NAD + Alcophosphamide  (cytosol)
   Genes: AP009256_1_330 or AP009256_1_414

20. 2-phenyl-1,3-propanediol monocarbamate:NAD+ oxidoreductase, EC 1.1.1.1
   NAD + 2-Phenyl-1,3-propanediol monocarbamate ⇌ H+ + NADH + 3-Carbamoyl-2-phenylpropionaldehyde  (cytosol)
   Genes: AP009256_1_330 or AP009256_1_414

21. 4-hydroxy-5-phenyltetrahydro-1,3-oxazin-2-one:NAD+ oxidoreductase, EC 1.1.1.1
   NAD + 4-Hydroxy-5-phenyltetrahydro-1,3-oxazin-2-one ⇌ H+ + NADH + 5-Phenyl-1,3-oxazinane-2,4-dione  (cytosol)
   Genes: AP009256_1_330 or AP009256_1_414

22. trans-3-Chloro-2-propene-1-ol:NAD+ oxidoreductase, EC 1.1.1.1
   NAD + trans-3-Chloro-2-propene-1-ol ⇌ H+ + NADH + 3-Chloroallyl aldehyde  (cytosol)
   Genes: AP009256_1_330 or AP009256_1_414

23. cis-3-Chloro-2-propene-1-ol:NAD+ oxidoreductase, EC 1.1.1.1
   NAD + cis-3-Chloro-2-propene-1-ol ⇌ H+ + NADH + cis-3-Chloroallyl aldehyde  (cytosol)
   Genes: AP009256_1_330 or AP009256_1_414